pyruvate decarboxylation to acetyl CoA in an organism or community that the file does not name
Subsystem of 370_genome (pavan-kumar-s/community_modelling), a genome-scale metabolic model of an organism or community that the file does not name. It holds 8 reactions and 2 genes.

1. pyruvate:thiamin diphosphate acetaldehydetransferase (decarboxylating) (rxn00011_c0), EC 2.2.1.6, 4.1.3.18
   Pyruvate + H+ + TPP => CO2 + 2-Hydroxyethyl-ThPP  (cytosol)
   Genes: NODE_3_59300_61060

2. pyruvate:NAD+ 2-oxidoreductase (CoA-acetylating) (rxn00154_c0), EC 1.8.1.4, 1.6.4.3
   Pyruvate + NAD + CoA => CO2 + NADH + Acetyl-CoA  (cytosol)
   Genes: NODE_1_258331_256850

3. glycine synthase (rxn00908_c0), EC 1.8.1.4, 1.6.4.3
   NAD + Glycine + Tetrahydrofolate => CO2 + NADH + NH3 + 5-10-Methylenetetrahydrofolate  (cytosol)
   Genes: NODE_1_258331_256850

4. Dihydrolipoamide:NAD+ oxidoreductase (rxn01241_c0), EC 1.8.1.4, 1.6.4.3
   NAD + Dihydrolipoamide <=> H+ + NADH + Lipoamide  (cytosol)
   Genes: NODE_1_258331_256850

5. 2-oxoadipate dehydrogenase complex (rxn01418_c0), EC 1.8.1.4, 1.6.4.3
   H+ + NAD + CoA + 2-Oxoadipate => CO2 + NADH + Glutaryl-CoA  (cytosol)
   Genes: NODE_1_258331_256850

6. dihydrolipoylprotein:NAD+ oxidoreductase (rxn06493_c0), EC 1.8.1.4, 1.6.4.3
   NAD + Dihydrolipolprotein <=> H+ + NADH + Lipoylprotein  (cytosol)
   Genes: NODE_1_258331_256850

7. 2-Oxoglutarate dehydrogenase complex (rxn08094_c0), EC 1.8.1.4, 1.6.4.3
   NAD + 2-Oxoglutarate + CoA => CO2 + NADH + Succinyl-CoA  (cytosol)
   Genes: NODE_1_258331_256850

8. enzyme N6-(dihydrolipoyl)lysine:NAD+ oxidoreductase (rxn15694_c0), EC 1.8.1.4, 1.6.4.3
   NAD + Dihydrolipoamide-E <=> H+ + NADH + Enzyme N6-(lipoyl)lysine  (cytosol)
   Genes: NODE_1_258331_256850

Genes: NODE_3_59300_61060, NODE_1_258331_256850